cis-genanyl-CoA degradation in an organism or community that the file does not name
Subsystem of output (mishakula-group/BioEMMA_article), a genome-scale metabolic model of an organism or community that the file does not name. It holds 7 reactions and 10 genes.

- 3-Hydroxy-3-(4-methylpent-3-en-1-yl)glutaryl-CoA ⇌ Acetate + 7-Methyl-3-oxo-6-octenoyl-CoA in the cytosol. 3-hydroxy-3-(4-methylpent-3-en-1-yl)glutaryl-CoA acetate-lyase (7-methyl-3-oxooct-6-enoyl-CoA-forming) (EC 4.1.3.4), no gene assigned. KEGG R08090; MetaNetX MNXR111669.
- ATP + CoA + Acetate → PPi + H+ + AMP + Acetyl-CoA in the cytosol. Acetate:CoA ligase (AMP-forming) (EC 6.2.1.1), encoded by BJKHBEAE_01755 or BJKHBEAE_03349. KEGG R00235; MetaNetX MNXR95413.
- CoA + 7-Methyl-3-oxo-6-octenoyl-CoA ⇌ Acetyl-CoA + 5-Methylhex-4-enoyl-CoA in the cytosol. 7-methyl-3-oxo-6-octenoyl-CoA:acetyl-CoA C-acyltransferase (EC 2.3.1.16, 2.3.1.9), encoded by BJKHBEAE_00895 or BJKHBEAE_00962 or BJKHBEAE_01083 or BJKHBEAE_03118 or BJKHBEAE_04013. KEGG R08091; MetaNetX MNXR111670.
- CoA + 5-Methyl-3-oxo-4-hexenoyl-CoA ⇌ H+ + Acetyl-CoA + Dimethylacryloyl-CoA in the cytosol. 3-methylcrotonyl-CoA:acetyl-CoA C-acyltransferase (EC 2.3.1.16, 2.3.1.9), encoded by BJKHBEAE_00895 or BJKHBEAE_00962 or BJKHBEAE_01083 or BJKHBEAE_03118 or BJKHBEAE_04013. KEGG R08095; MetaNetX MNXR111674.
- ATP + Acetate → PPi + Acetyl adenylate in the cytosol. ATP:acetate adenylyltransferase (EC 6.2.1.1), encoded by BJKHBEAE_01755 or BJKHBEAE_03349. KEGG R00316; MetaNetX MNXR105307.
- CoA + Acetyl adenylate → H+ + AMP + Acetyl-CoA in the cytosol. acetyl adenylate:CoA acetyltransferase (EC 6.2.1.1), encoded by BJKHBEAE_01755 or BJKHBEAE_03349. KEGG R00236; MetaNetX MNXR105304.
- H2O + (2E)-5-Methylhexa-2,4-dienoyl-CoA ⇌ 3-Hydroxy-5-methylhex-4-enoyl-CoA in the cytosol. 3-hydroxy-5-methylhex-4-enoyl-CoA hydro-lyase (EC 4.2.1.17), encoded by BJKHBEAE_00963 or BJKHBEAE_03119 or BJKHBEAE_04009. KEGG R08093; MetaNetX MNXR111672.

Genes: BJKHBEAE_01755, BJKHBEAE_03349, BJKHBEAE_00895, BJKHBEAE_00962, BJKHBEAE_01083, BJKHBEAE_03118, BJKHBEAE_04013, BJKHBEAE_00963, BJKHBEAE_03119, BJKHBEAE_04009